A KEGG organism pathway
Organism: Brucella abortus BER (Prokaryotes > Bacteria > Alphaproteobacteria > Brucella)
The steps and any description are KEGG's general ones. This genome's genes are matched to them by orthology.

Reaction sequence 1
1) L-Aspartate => 4-Phospho-L-aspartate. ATP + L-Aspartate <=> ADP + 4-Phospho-L-aspartate (R00480, EC 2.7.2.4). Catalysed by aspartate kinase: DK51_1741.
2) 4-Phospho-L-aspartate => L-Aspartate 4-semialdehyde. L-Aspartate 4-semialdehyde + Orthophosphate + NADP+ <=> 4-Phospho-L-aspartate + NADPH + H+ (R02291, EC 1.2.1.11). Catalysed by aspartate-semialdehyde dehydrogenase: asd (DK51_2930).
3) L-Aspartate 4-semialdehyde => (2S,4S)-4-Hydroxy-2,3,4,5-tetrahydrodipicolinate. L-Aspartate 4-semialdehyde + Pyruvate <=> (2S,4S)-4-Hydroxy-2,3,4,5-tetrahydrodipicolinate + H2O (R10147, EC 4.3.3.7). Catalysed by 4-hydroxy-tetrahydrodipicolinate synthase: DK51_2258, dapA (DK51_802).
4) (2S,4S)-4-Hydroxy-2,3,4,5-tetrahydrodipicolinate => 2,3,4,5-Tetrahydrodipicolinate. 2,3,4,5-Tetrahydrodipicolinate + NAD+ + H2O <=> (2S,4S)-4-Hydroxy-2,3,4,5-tetrahydrodipicolinate + NADH + H+ (R04198, EC 1.17.1.8). Catalysed by 4-hydroxy-tetrahydrodipicolinate reductase: dapB (DK51_2772). Alternatively: 2,3,4,5-Tetrahydrodipicolinate + NADP+ + H2O <=> (2S,4S)-4-Hydroxy-2,3,4,5-tetrahydrodipicolinate + NADPH + H+ (R04199, EC 1.17.1.8). Catalysed by 4-hydroxy-tetrahydrodipicolinate reductase: dapB.
5) 2,3,4,5-Tetrahydrodipicolinate => N-Succinyl-2-L-amino-6-oxoheptanedioate. Succinyl-CoA + 2,3,4,5-Tetrahydrodipicolinate + H2O <=> CoA + N-Succinyl-2-L-amino-6-oxoheptanedioate (R04365, EC 2.3.1.117). Catalysed by 2,3,4,5-tetrahydropyridine-2,6-dicarboxylate N-succinyltransferase: dapD (DK51_2791).
6) N-Succinyl-2-L-amino-6-oxoheptanedioate <=> N-Succinyl-LL-2,6-diaminoheptanedioate. N-Succinyl-LL-2,6-diaminoheptanedioate + 2-Oxoglutarate <=> N-Succinyl-2-L-amino-6-oxoheptanedioate + L-Glutamate (R04475, EC 2.6.1.17). Catalysed by acetylornithine/N-succinyldiaminopimelate aminotransferase: argD (DK51_1125).
7) N-Succinyl-LL-2,6-diaminoheptanedioate => LL-2,6-Diaminoheptanedioate. N-Succinyl-LL-2,6-diaminoheptanedioate + H2O <=> Succinate + LL-2,6-Diaminoheptanedioate (R02734, EC 3.5.1.18). Catalysed by succinyl-diaminopimelate desuccinylase: dapE (DK51_2789).
8) LL-2,6-Diaminoheptanedioate <=> meso-2,6-Diaminoheptanedioate (R02735, EC 5.1.1.7). Catalysed by diaminopimelate epimerase: dapF (DK51_1686).
9) meso-2,6-Diaminoheptanedioate => L-Lysine. meso-2,6-Diaminoheptanedioate <=> L-Lysine + CO2 (R00451, EC 4.1.1.20). Catalysed by diaminopimelate decarboxylase: lysA (DK51_1638).

Further reactions
meso-2,6-Diaminoheptanedioate => UDP-N-acetylmuramoyl-L-alanyl-gamma-D-glutamyl-meso-2,6-diaminopimelate. ATP + UDP-N-acetylmuramoyl-L-alanyl-D-glutamate + meso-2,6-Diaminoheptanedioate <=> ADP + Orthophosphate + UDP-N-acetylmuramoyl-L-alanyl-gamma-D-glutamyl-meso-2,6-diaminopimelate (R02788, EC 6.3.2.13). Catalysed by UDP-N-acetylmuramoyl-L-alanyl-D-glutamate--2,6-diaminopimelate ligase: murE (DK51_56).
UDP-N-acetylmuramoyl-L-alanyl-gamma-D-glutamyl-meso-2,6-diaminopimelate => UDP-N-acetylmuramoyl-L-alanyl-D-glutamyl-6-carboxy-L-lysyl-D-alanyl-D-alanine. ATP + UDP-N-acetylmuramoyl-L-alanyl-gamma-D-glutamyl-meso-2,6-diaminopimelate + D-Alanyl-D-alanine <=> ADP + Orthophosphate + UDP-N-acetylmuramoyl-L-alanyl-D-glutamyl-6-carboxy-L-lysyl-D-alanyl-D-alanine (R04617, EC 6.3.2.10). Catalysed by UDP-N-acetylmuramoyl-tripeptide--D-alanyl-D-alanine ligase: murF (DK51_57).
L-Homoserine <=> L-Aspartate 4-semialdehyde. L-Homoserine + NAD+ <=> L-Aspartate 4-semialdehyde + NADH + H+ (R01773, EC 1.1.1.3). Catalysed by homoserine dehydrogenase: DK51_206.
L-Homoserine <=> L-Aspartate 4-semialdehyde. L-Homoserine + NADP+ <=> L-Aspartate 4-semialdehyde + NADPH + H+ (R01775, EC 1.1.1.3). Catalysed by homoserine dehydrogenase: DK51_206.

This pathway is Lysine biosynthesis - Brucella abortus BER.
KEGG pathway babs00300
Class: Metabolism > Amino acid metabolism

Modules complete in this genome
Lysine biosynthesis, succinyl-DAP pathway, aspartate => lysine (M00016)
